Organism: Saccharomyces cerevisiae
Category: Metabolite Pathway / Metabolic

## Summary
The biosynthesis of cardiolipin (CL) begins in the endoplasmic reticulum. Glycerone phosphate interacts with an NADPH resulting in the release of NADP and glycerol 3-phosphate. Glycerol 3-phosphate reacts with glycerol-3-phosphate O-acyltransferase resulting in the release of 1-acyl-sn-glycerol 3-phosphate (lysophosphatidic acid or LysoPA). The resulting compound reacts with an acyl-CoA via lysophosphatidate acyltransferase, resulting in the release of a phosphatidic acid (PA or 1,2-diacyl-sn-glycerol 3-phosphate). Phosphatidic acid is transported to the mitochondrial outer membrane. Once in, it gets transported into the mitochondrial inner membrane. The phosphatidic acid reacts with cytidine triphosphate through a phosphatidate cytidyltransferase resulting in the release of a CDP-diacylglycerol (CDP-DG). The resulting compound reacts with a glycerol 3-phosphate through a CDP-diacylglycerol-glycerol-3-phosphate 3-phosphatidyltransferase resulting in the release of cytidine monophosphate and phosphatidylglycerophosphate (PGP). PGP reacts with phosphatidylglycerophosphatase GEP4 resulting in the release of phosphatidylglycerol (PG). PG reacts with a CDP-DG through a cardiolipin synthase resulting in the release of CL and cytidine monophosphate. Cardiolipin remodelling begins with the removal of an acyl chain to form 1-monolysocardiolipin (1-MLCL) via the lipase Cld1p. This is followed by the enzyme Taz1p transferring an acyl chain from a phospholipid (e.g. phosphatidylcholine) to reform cardiolipin.

## Proteins
Glycerol-3-phosphate O-acyltransferase 2 (GPT2, P36148); Glycerol-3-phosphate O-acyltransferase 1 (SCT1, P32784); acyl-CoA:lyso-phospholipid acyltransferase (ALE1, Q08548); Probable 1-acyl-sn-glycerol-3-phosphate acyltransferase (SLC1, P33333); Lipase 4 (TGL4, P36165); Lysophosphatidic acid:oleoyl-CoA acyltransferase 1 (LOA1, Q06508); Lipase 5 (TGL5, Q12043); CDP-diacylglycerol--glycerol-3-phosphate 3-phosphatidyltransferase (PGS1, P25578); Phosphatidate cytidylyltransferase, mitochondrial (TAM41, P53230); Phosphatidylglycerophosphatase GEP4, mitochondrial (GEP4, P38812); Protein UPS1, mitochondrial (UPS1, Q05776); Mitochondrial distribution and morphology protein 34 (MDM34, P53083); Phosphatidate cytidylyltransferase (CDS1, P38221); Mitochondrial distribution and morphology protein 35 (MDM35, O60200); Maintenance of mitochondrial morphology protein 1 (MMM1, P41800); Mitochondrial distribution and morphology protein 10 (MDM10, P18409); Mitochondrial distribution and morphology protein 12 (MDM12, Q92328); Cardiolipin synthase (CMP-forming) (CRD1, Q07560); lipase Cldp1 (CENPK1137D_3078, N1P9W4); transacylase Taz1p (CENPK1137D_1833, N1NWI7)

## Metabolites
(2E)-Hexadecenoyl-CoA; 1-MLCL(0:0/16:0/16:0/16:0); 1-palmitoylglycerol 3-phosphate; 2-MLCL(16:0/16:0/16:0/0:0); CDP-DG(14:1(9Z)/15:1(9Z)); CDP-DG(20:1(11Z)/23:1(11Z)); CL(14:1(9Z)/15:1(9Z)/20:1(11Z)/23:1(11Z)); Coenzyme A; Cytidine monophosphate; Cytidine triphosphate; Glycerol 3-phosphate; Glycerone phosphate; Hydrogen Ion; NADP; NADPH; PA(14:1(9Z)/15:1(9Z)); PG(16:0/16:0); PGP(16:0/16:0); Palmityl-CoA; Phosphate; Pyrophosphate; Water

## Reactions
1. Hydrogen Ion + Glycerone phosphate + NADPH => NADP + Glycerol 3-phosphate
2. (2E)-Hexadecenoyl-CoA + Glycerol 3-phosphate => Coenzyme A + 1-palmitoylglycerol 3-phosphate; catalysed by Glycerol-3-phosphate O-acyltransferase (GPT2, SCT1)
3. Palmityl-CoA + 1-palmitoylglycerol 3-phosphate => Coenzyme A + PA(14:1(9Z)/15:1(9Z)); catalysed by oleoyl-CoA: lysophosphatidate acyltransferase (LOA1, ALE1, TGL4, SLC1, TGL5)
4. Transport: PA(14:1(9Z)/15:1(9Z)) [Mitochondrial Outer Membrane] => PA(14:1(9Z)/15:1(9Z)) [Inner Membrane]; transporter: Ups1/Mdm35p heterodimer (UPS1, MDM35)
5. Transport: PA(14:1(9Z)/15:1(9Z)) [Endoplasmic Reticulum] => PA(14:1(9Z)/15:1(9Z)) [Mitochondrial Outer Membrane]; transporter: ERMES COMPLEX (MMM1, MDM12, MDM10, MDM34)
6. Cytidine triphosphate + PA(14:1(9Z)/15:1(9Z)) + Hydrogen Ion => Pyrophosphate + CDP-DG(14:1(9Z)/15:1(9Z)); catalysed by Phosphatidate cytidylyltransferase (CDS1, TAM41); EC 2.7.7.41
7. Glycerol 3-phosphate + CDP-DG(14:1(9Z)/15:1(9Z)) => Cytidine monophosphate + PGP(16:0/16:0) + Hydrogen Ion; catalysed by CDP-diacylglycerol--glycerol-3-phosphate 3-phosphatidyltransferase (PGS1); EC 2.7.8.5
8. Water + PGP(16:0/16:0) => PG(16:0/16:0) + Phosphate; catalysed by Phosphatidylglycerophosphatase GEP4, mitochondrial (GEP4); EC 3.1.3.27
9. PG(16:0/16:0) + CDP-DG(20:1(11Z)/23:1(11Z)) => Cytidine monophosphate + Hydrogen Ion + CL(14:1(9Z)/15:1(9Z)/20:1(11Z)/23:1(11Z)); catalysed by Cardiolipin synthase (CMP-forming) (CRD1); EC 2.7.8.41
10. CL(14:1(9Z)/15:1(9Z)/20:1(11Z)/23:1(11Z)) => CL(14:1(9Z)/15:1(9Z)/20:1(11Z)/23:1(11Z)) (the change is not specified)
11. CL(14:1(9Z)/15:1(9Z)/20:1(11Z)/23:1(11Z)) => 1-MLCL(0:0/16:0/16:0/16:0); catalysed by lipase Cldp1 (CENPK1137D_3078)
12. 1-MLCL(0:0/16:0/16:0/16:0) => 2-MLCL(16:0/16:0/16:0/0:0)
13. 2-MLCL(16:0/16:0/16:0/0:0) => 2-MLCL(16:0/16:0/16:0/0:0) (the change is not specified)
14. 2-MLCL(16:0/16:0/16:0/0:0) => CL(14:1(9Z)/15:1(9Z)/20:1(11Z)/23:1(11Z)); catalysed by transacylase Taz1p (CENPK1137D_1833)

## References
PMID 8196651, PMID 7961476, PMID 15210723, PMID 7476212, PMID 8789261, PMID 9169874, PMID 11544256, PMID 8196765, PMID 24374639, PMID 7608137, PMID 1332308, PMID 8972579, PMID 8203164

Pathway: Cardiolipin Biosynthesis CL(14:1(9Z)/15:1(9Z)/20:1(11Z)/23:1(11Z)) (SMP0010125, PW010983)